# Metabolic pathways - Campylobacter bilis (part 1 of 3)
KEGG pathway cbii01100
Organism: Campylobacter bilis (Prokaryotes > Bacteria > Campylobacterota > Campylobacter)
Projected from a reference pathway through KEGG orthologs, so not all of it need apply to this organism.
Only part of this genome's gene assignments is listed here.
Class: Pathway map

Fatty acid biosynthesis, elongation (module M00083, complete in this genome)
(1) Acetyl-[acyl-carrier protein] + Malonyl-[acyl-carrier protein] <=> Acetoacetyl-[acp]. Acetyl-[acyl-carrier protein] + Malonyl-[acyl-carrier protein] <=> Acetoacetyl-[acp] + CO2 + Acyl-carrier protein (R04355, EC 2.3.1.179). Catalysed by 3-oxoacyl-[acyl-carrier-protein] synthase II: ACEN41_01725.
(2) Acetoacetyl-[acp] <=> (3R)-3-Hydroxybutanoyl-[acyl-carrier protein]. (3R)-3-Hydroxybutanoyl-[acyl-carrier protein] + NADP+ <=> Acetoacetyl-[acp] + NADPH + H+ (R04533, EC 1.1.1.100). Catalysed by 3-oxoacyl-[acyl-carrier protein] reductase: fabG (ACEN41_01710).
(3) (3R)-3-Hydroxybutanoyl-[acyl-carrier protein] <=> But-2-enoyl-[acyl-carrier protein]. (3R)-3-Hydroxybutanoyl-[acyl-carrier protein] <=> But-2-enoyl-[acyl-carrier protein] + H2O (R04428, EC 4.2.1.59). Catalysed by 3-hydroxyacyl-[acyl-carrier-protein] dehydratase: fabZ (ACEN41_00910).
(4) But-2-enoyl-[acyl-carrier protein] <=> Butyryl-[acp]. Butyryl-[acp] + NAD+ <=> But-2-enoyl-[acyl-carrier protein] + NADH + H+ (R04429, EC 1.3.1.9). Catalysed by enoyl-[acyl-carrier protein] reductase I: fabI (ACEN41_06005). Alternatively: Butyryl-[acp] + NADP+ <=> But-2-enoyl-[acyl-carrier protein] + NADPH + H+ (R04430, EC 1.3.1.10). Catalysed by enoyl-[acyl-carrier protein] reductase I: fabI.
(5) Butyryl-[acp] + Malonyl-[acyl-carrier protein] <=> 3-Oxohexanoyl-[acp]. Butyryl-[acp] + Malonyl-[acyl-carrier protein] <=> 3-Oxohexanoyl-[acp] + CO2 + Acyl-carrier protein (R04952, EC 2.3.1.179). Catalysed by 3-oxoacyl-[acyl-carrier-protein] synthase II: ACEN41_01725.
(6) 3-Oxohexanoyl-[acp] <=> (3R)-3-Hydroxyhexanoyl-[acyl-carrier protein]. (3R)-3-Hydroxyhexanoyl-[acyl-carrier protein] + NADP+ <=> 3-Oxohexanoyl-[acp] + NADPH + H+ (R04953, EC 1.1.1.100). Catalysed by 3-oxoacyl-[acyl-carrier protein] reductase: fabG.
(7) (3R)-3-Hydroxyhexanoyl-[acyl-carrier protein] <=> trans-Hex-2-enoyl-[acp]. (3R)-3-Hydroxyhexanoyl-[acyl-carrier protein] <=> trans-Hex-2-enoyl-[acp] + H2O (R04954, EC 4.2.1.59). Catalysed by 3-hydroxyacyl-[acyl-carrier-protein] dehydratase: fabZ.
(8) trans-Hex-2-enoyl-[acp] <=> Hexanoyl-[acp]. Hexanoyl-[acp] + NAD+ <=> trans-Hex-2-enoyl-[acp] + NADH + H+ (R04955, EC 1.3.1.9). Catalysed by enoyl-[acyl-carrier protein] reductase I: fabI. Alternatively: Hexanoyl-[acp] + NADP+ <=> trans-Hex-2-enoyl-[acp] + NADPH + H+ (R04956, EC 1.3.1.10). Catalysed by enoyl-[acyl-carrier protein] reductase I: fabI.
(9) Hexanoyl-[acp] + Malonyl-[acyl-carrier protein] <=> 3-Oxooctanoyl-[acp]. Hexanoyl-[acp] + Malonyl-[acyl-carrier protein] <=> 3-Oxooctanoyl-[acp] + CO2 + Acyl-carrier protein (R04957, EC 2.3.1.179). Catalysed by 3-oxoacyl-[acyl-carrier-protein] synthase II: ACEN41_01725.
(10) 3-Oxooctanoyl-[acp] <=> (3R)-3-Hydroxyoctanoyl-[acyl-carrier protein]. (3R)-3-Hydroxyoctanoyl-[acyl-carrier protein] + NADP+ <=> 3-Oxooctanoyl-[acp] + NADPH + H+ (R04536, EC 1.1.1.100). Catalysed by 3-oxoacyl-[acyl-carrier protein] reductase: fabG.
(11) (3R)-3-Hydroxyoctanoyl-[acyl-carrier protein] <=> trans-Oct-2-enoyl-[acp]. (3R)-3-Hydroxyoctanoyl-[acyl-carrier protein] <=> trans-Oct-2-enoyl-[acp] + H2O (R04537, EC 4.2.1.59). Catalysed by 3-hydroxyacyl-[acyl-carrier-protein] dehydratase: fabZ.
(12) trans-Oct-2-enoyl-[acp] <=> Octanoyl-[acp]. Octanoyl-[acp] + NAD+ <=> trans-Oct-2-enoyl-[acp] + NADH + H+ (R04958, EC 1.3.1.9). Catalysed by enoyl-[acyl-carrier protein] reductase I: fabI. Alternatively: Octanoyl-[acp] + NADP+ <=> trans-Oct-2-enoyl-[acp] + NADPH + H+ (R04959, EC 1.3.1.10). Catalysed by enoyl-[acyl-carrier protein] reductase I: fabI.
(13) Octanoyl-[acp] + Malonyl-[acyl-carrier protein] <=> 3-Oxodecanoyl-[acp]. Octanoyl-[acp] + Malonyl-[acyl-carrier protein] <=> 3-Oxodecanoyl-[acp] + CO2 + Acyl-carrier protein (R04960, EC 2.3.1.179). Catalysed by 3-oxoacyl-[acyl-carrier-protein] synthase II: ACEN41_01725.
(14) 3-Oxodecanoyl-[acp] <=> (3R)-3-Hydroxydecanoyl-[acyl-carrier protein]. (3R)-3-Hydroxydecanoyl-[acyl-carrier protein] + NADP+ <=> 3-Oxodecanoyl-[acp] + NADPH (R04534, EC 1.1.1.100). Catalysed by 3-oxoacyl-[acyl-carrier protein] reductase: fabG.
(15) (3R)-3-Hydroxydecanoyl-[acyl-carrier protein] <=> trans-Dec-2-enoyl-[acp]. (3R)-3-Hydroxydecanoyl-[acyl-carrier protein] <=> trans-Dec-2-enoyl-[acp] + H2O (R04535, EC 4.2.1.59). Catalysed by 3-hydroxyacyl-[acyl-carrier-protein] dehydratase: fabZ.
(16) trans-Dec-2-enoyl-[acp] <=> Decanoyl-[acp]. Decanoyl-[acp] + NAD+ <=> trans-Dec-2-enoyl-[acp] + NADH + H+ (R04961, EC 1.3.1.9). Catalysed by enoyl-[acyl-carrier protein] reductase I: fabI. Alternatively: Decanoyl-[acp] + NADP+ <=> trans-Dec-2-enoyl-[acp] + NADPH + H+ (R04962, EC 1.3.1.10). Catalysed by enoyl-[acyl-carrier protein] reductase I: fabI.
(17) Decanoyl-[acp] + Malonyl-[acyl-carrier protein] <=> 3-Oxododecanoyl-[acp]. Decanoyl-[acp] + Malonyl-[acyl-carrier protein] <=> 3-Oxododecanoyl-[acp] + CO2 + Acyl-carrier protein (R04963, EC 2.3.1.179). Catalysed by 3-oxoacyl-[acyl-carrier-protein] synthase II: ACEN41_01725.
(18) 3-Oxododecanoyl-[acp] <=> (3R)-3-Hydroxydodecanoyl-[acyl-carrier protein]. (3R)-3-Hydroxydodecanoyl-[acyl-carrier protein] + NADP+ <=> 3-Oxododecanoyl-[acp] + NADPH + H+ (R04964, EC 1.1.1.100). Catalysed by 3-oxoacyl-[acyl-carrier protein] reductase: fabG.
(19) (3R)-3-Hydroxydodecanoyl-[acyl-carrier protein] <=> trans-Dodec-2-enoyl-[acp]. (3R)-3-Hydroxydodecanoyl-[acyl-carrier protein] <=> trans-Dodec-2-enoyl-[acp] + H2O (R04965, EC 4.2.1.59). Catalysed by 3-hydroxyacyl-[acyl-carrier-protein] dehydratase: fabZ.
(20) trans-Dodec-2-enoyl-[acp] <=> Dodecanoyl-[acyl-carrier protein]. Dodecanoyl-[acyl-carrier protein] + NAD+ <=> trans-Dodec-2-enoyl-[acp] + NADH + H+ (R04724, EC 1.3.1.9). Catalysed by enoyl-[acyl-carrier protein] reductase I: fabI. Alternatively: Dodecanoyl-[acyl-carrier protein] + NADP+ <=> trans-Dodec-2-enoyl-[acp] + NADPH + H+ (R04725, EC 1.3.1.10). Catalysed by enoyl-[acyl-carrier protein] reductase I: fabI.
(21) Dodecanoyl-[acyl-carrier protein] + Malonyl-[acyl-carrier protein] <=> 3-Oxotetradecanoyl-[acp]. Dodecanoyl-[acyl-carrier protein] + Malonyl-[acyl-carrier protein] <=> 3-Oxotetradecanoyl-[acp] + CO2 + Acyl-carrier protein (R04726, EC 2.3.1.179). Catalysed by 3-oxoacyl-[acyl-carrier-protein] synthase II: ACEN41_01725.
(22) 3-Oxotetradecanoyl-[acp] <=> (3R)-3-Hydroxytetradecanoyl-[acyl-carrier protein]. (3R)-3-Hydroxytetradecanoyl-[acyl-carrier protein] + NADP+ <=> 3-Oxotetradecanoyl-[acp] + NADPH + H+ (R04566, EC 1.1.1.100). Catalysed by 3-oxoacyl-[acyl-carrier protein] reductase: fabG.
(23) (3R)-3-Hydroxytetradecanoyl-[acyl-carrier protein] <=> trans-Tetradec-2-enoyl-[acp]. (3R)-3-Hydroxytetradecanoyl-[acyl-carrier protein] <=> trans-Tetradec-2-enoyl-[acp] + H2O (R04568, EC 4.2.1.59). Catalysed by 3-hydroxyacyl-[acyl-carrier-protein] dehydratase: fabZ.
(24) trans-Tetradec-2-enoyl-[acp] <=> Tetradecanoyl-[acp]. Tetradecanoyl-[acp] + NAD+ <=> trans-Tetradec-2-enoyl-[acp] + NADH + H+ (R04966, EC 1.3.1.9). Catalysed by enoyl-[acyl-carrier protein] reductase I: fabI. Alternatively: Tetradecanoyl-[acp] + NADP+ <=> trans-Tetradec-2-enoyl-[acp] + NADPH + H+ (R04967, EC 1.3.1.10). Catalysed by enoyl-[acyl-carrier protein] reductase I: fabI.
(25) Tetradecanoyl-[acp] + Malonyl-[acyl-carrier protein] <=> 3-Oxohexadecanoyl-[acp]. Tetradecanoyl-[acp] + Malonyl-[acyl-carrier protein] <=> 3-Oxohexadecanoyl-[acp] + CO2 + Acyl-carrier protein (R04968, EC 2.3.1.179). Catalysed by 3-oxoacyl-[acyl-carrier-protein] synthase II: ACEN41_01725.
(26) 3-Oxohexadecanoyl-[acp] <=> (3R)-3-Hydroxypalmitoyl-[acyl-carrier protein]. (3R)-3-Hydroxypalmitoyl-[acyl-carrier protein] + NADP+ <=> 3-Oxohexadecanoyl-[acp] + NADPH + H+ (R04543, EC 1.1.1.100). Catalysed by 3-oxoacyl-[acyl-carrier protein] reductase: fabG.
(27) (3R)-3-Hydroxypalmitoyl-[acyl-carrier protein] <=> trans-Hexadec-2-enoyl-[acp]. (3R)-3-Hydroxypalmitoyl-[acyl-carrier protein] <=> trans-Hexadec-2-enoyl-[acp] + H2O (R04544, EC 4.2.1.59). Catalysed by 3-hydroxyacyl-[acyl-carrier-protein] dehydratase: fabZ.
(28) trans-Hexadec-2-enoyl-[acp] <=> Hexadecanoyl-[acp]. Hexadecanoyl-[acp] + NAD+ <=> trans-Hexadec-2-enoyl-[acp] + NADH + H+ (R04969, EC 1.3.1.9). Catalysed by enoyl-[acyl-carrier protein] reductase I: fabI. Alternatively: Hexadecanoyl-[acp] + NADP+ <=> trans-Hexadec-2-enoyl-[acp] + NADPH + H+ (R04970, EC 1.3.1.10). Catalysed by enoyl-[acyl-carrier protein] reductase I: fabI.

Valine/isoleucine biosynthesis, pyruvate => valine / 2-oxobutanoate => isoleucine (module M00019, complete in this genome)
(1) Pyruvate <=> (S)-2-Acetolactate. (S)-2-Acetolactate + CO2 <=> 2 Pyruvate (R00226, EC 2.2.1.6). Catalysed by acetolactate synthase I/II/III large subunit: ACEN41_02440; acetolactate synthase I/III small subunit: ilvN (ACEN41_02445).
(2) (S)-2-Acetolactate <=> 3-Hydroxy-3-methyl-2-oxobutanoic acid (R05071, EC 1.1.1.86). Catalysed by ketol-acid reductoisomerase: ilvC (ACEN41_02725).
(3) 3-Hydroxy-3-methyl-2-oxobutanoic acid => (R)-2,3-Dihydroxy-3-methylbutanoate. (R)-2,3-Dihydroxy-3-methylbutanoate + NADP+ <=> 3-Hydroxy-3-methyl-2-oxobutanoic acid + NADPH + H+ (R04440, EC 1.1.1.86). Catalysed by ketol-acid reductoisomerase: ilvC.
- Alternative to steps 2-3: (S)-2-Acetolactate => (R)-2,3-Dihydroxy-3-methylbutanoate. (R)-2,3-Dihydroxy-3-methylbutanoate + NADP+ <=> (S)-2-Acetolactate + NADPH + H+ (R04439, EC 1.1.1.86). Catalysed by ketol-acid reductoisomerase: ilvC.
(4) (R)-2,3-Dihydroxy-3-methylbutanoate <=> 3-Methyl-2-oxobutanoic acid. (R)-2,3-Dihydroxy-3-methylbutanoate <=> 3-Methyl-2-oxobutanoic acid + H2O (R04441, EC 4.2.1.9). Catalysed by dihydroxy-acid dehydratase: ilvD (ACEN41_07605).
(5) 3-Methyl-2-oxobutanoic acid <=> L-Valine. L-Valine + 2-Oxoglutarate <=> 3-Methyl-2-oxobutanoic acid + L-Glutamate (R01214, EC 2.6.1.42). Catalysed by branched-chain amino acid aminotransferase: ilvE (ACEN41_00890).
(6) New starting compound: 2-Oxobutanoate <=> (S)-2-Aceto-2-hydroxybutanoate. Pyruvate + 2-Oxobutanoate <=> (S)-2-Aceto-2-hydroxybutanoate + CO2 (R08648, EC 2.2.1.6). Catalysed by acetolactate synthase I/II/III large subunit: ACEN41_02440; acetolactate synthase I/III small subunit: ilvN.
(7) (S)-2-Aceto-2-hydroxybutanoate <=> (R)-3-Hydroxy-3-methyl-2-oxopentanoate (R05069, EC 1.1.1.86). Catalysed by ketol-acid reductoisomerase: ilvC.
(8) (R)-3-Hydroxy-3-methyl-2-oxopentanoate => (R)-2,3-Dihydroxy-3-methylpentanoate. (R)-2,3-Dihydroxy-3-methylpentanoate + NADP+ <=> (R)-3-Hydroxy-3-methyl-2-oxopentanoate + NADPH + H+ (R05068, EC 1.1.1.86). Catalysed by ketol-acid reductoisomerase: ilvC.
(9) (R)-2,3-Dihydroxy-3-methylpentanoate <=> (S)-3-Methyl-2-oxopentanoic acid. (R)-2,3-Dihydroxy-3-methylpentanoate <=> (S)-3-Methyl-2-oxopentanoic acid + H2O (R05070, EC 4.2.1.9). Catalysed by dihydroxy-acid dehydratase: ilvD.
(10) (S)-3-Methyl-2-oxopentanoic acid <=> L-Isoleucine. L-Isoleucine + 2-Oxoglutarate <=> (S)-3-Methyl-2-oxopentanoic acid + L-Glutamate (R02199, EC 2.6.1.42). Catalysed by branched-chain amino acid aminotransferase: ilvE.

Deoxyribonucleotide biosynthesis, ADP/GDP/CDP/UDP => dATP/dGTP/dCTP/dUTP (module M00053, complete in this genome)
(1) ADP <=> dADP. dADP + Thioredoxin disulfide + H2O <=> Thioredoxin + ADP (R02017, EC 1.17.4.1). Catalysed by ribonucleoside-diphosphate reductase alpha chain: ACEN41_07645; ribonucleoside-diphosphate reductase beta chain: ACEN41_00735.
(2) dADP <=> dATP. ATP + dADP <=> ADP + dATP (R01137, EC 2.7.4.6). Catalysed by nucleoside-diphosphate kinase: ndk (ACEN41_01195).
(3) New starting compound: GDP <=> dGDP. dGDP + Thioredoxin disulfide + H2O <=> GDP + Thioredoxin (R02019, EC 1.17.4.1). Catalysed by ribonucleoside-diphosphate reductase alpha chain: ACEN41_07645; ribonucleoside-diphosphate reductase beta chain: ACEN41_00735.
(4) dGDP <=> dGTP. ATP + dGDP <=> ADP + dGTP (R01857, EC 2.7.4.6). Catalysed by nucleoside-diphosphate kinase: ndk.
(5) New starting compound: CDP <=> dCDP. dCDP + Thioredoxin disulfide + H2O <=> Thioredoxin + CDP (R02024, EC 1.17.4.1). Catalysed by ribonucleoside-diphosphate reductase alpha chain: ACEN41_07645; ribonucleoside-diphosphate reductase beta chain: ACEN41_00735.
(6) dCDP <=> dCTP. ATP + dCDP <=> ADP + dCTP (R02326, EC 2.7.4.6). Catalysed by nucleoside-diphosphate kinase: ndk.
(7) New starting compound: UDP <=> dUDP. dUDP + Thioredoxin disulfide + H2O <=> Thioredoxin + UDP (R02018, EC 1.17.4.1). Catalysed by ribonucleoside-diphosphate reductase alpha chain: ACEN41_07645; ribonucleoside-diphosphate reductase beta chain: ACEN41_00735.
(8) dUDP <=> dUTP. ATP + dUDP <=> ADP + dUTP (R02331, EC 2.7.4.6). Catalysed by nucleoside-diphosphate kinase: ndk.

Gluconeogenesis, oxaloacetate => fructose-6P (module M00003, complete in this genome)
(1) Oxaloacetate <=> Phosphoenolpyruvate. Reaction R00431 or R00726 or R00341.
(2) Phosphoenolpyruvate <=> 2-Phospho-D-glycerate. 2-Phospho-D-glycerate <=> Phosphoenolpyruvate + H2O (R00658, EC 4.2.1.11). Catalysed by enolase 1/2/3: eno (ACEN41_07240).
(3) 2-Phospho-D-glycerate <=> 3-Phospho-D-glycerate (R01518, EC 5.4.2.12). Catalysed by 2,3-bisphosphoglycerate-independent phosphoglycerate mutase: gpmI (ACEN41_01705).
(4) 3-Phospho-D-glycerate <=> 3-Phospho-D-glyceroyl phosphate. ATP + 3-Phospho-D-glycerate <=> ADP + 3-Phospho-D-glyceroyl phosphate (R01512, EC 2.7.2.3). Catalysed by phosphoglycerate kinase: pgk (ACEN41_06015).
(5) 3-Phospho-D-glyceroyl phosphate <=> D-Glyceraldehyde 3-phosphate. D-Glyceraldehyde 3-phosphate + Orthophosphate + NAD+ <=> 3-Phospho-D-glyceroyl phosphate + NADH + H+ (R01061, EC 1.2.1.12). Catalysed by glyceraldehyde 3-phosphate dehydrogenase (phosphorylating): gap (ACEN41_06020).
(6) D-Glyceraldehyde 3-phosphate <=> Glycerone phosphate (R01015, EC 5.3.1.1). Catalysed by triosephosphate isomerase (TIM): ACEN41_06010.
(7) Glycerone phosphate + D-Glyceraldehyde 3-phosphate <=> D-Fructose 1,6-bisphosphate. D-Fructose 1,6-bisphosphate <=> Glycerone phosphate + D-Glyceraldehyde 3-phosphate (R01068, EC 4.1.2.13). Catalysed by fructose-bisphosphate aldolase, class II: fbaA (ACEN41_02550).
(8) D-Fructose 1,6-bisphosphate <=> D-Fructose 6-phosphate. D-Fructose 1,6-bisphosphate + H2O <=> D-Fructose 6-phosphate + Orthophosphate (R00762, EC 3.1.3.11). Catalysed by fructose-1,6-bisphosphatase I: ACEN41_03575.

UDP-MurNAc biosynthesis, Fru-6P => UDP-MurNAc (module M00995, complete in this genome)
(1) D-Fructose 6-phosphate <=> D-Glucosamine 6-phosphate. L-Glutamine + D-Fructose 6-phosphate <=> L-Glutamate + D-Glucosamine 6-phosphate (R00768, EC 2.6.1.16). Catalysed by glutamine---fructose-6-phosphate transaminase (isomerizing): glmS (ACEN41_05875).
(2) D-Glucosamine 6-phosphate <=> alpha-D-Glucosamine 1-phosphate. alpha-D-Glucosamine 1-phosphate <=> D-Glucosamine 6-phosphate (R02060, EC 5.4.2.10). Catalysed by phosphoglucosamine mutase: glmM (ACEN41_01315).
(3) alpha-D-Glucosamine 1-phosphate <=> N-Acetyl-alpha-D-glucosamine 1-phosphate. Acetyl-CoA + alpha-D-Glucosamine 1-phosphate <=> CoA + N-Acetyl-alpha-D-glucosamine 1-phosphate (R05332, EC 2.3.1.157). Catalysed by bifunctional UDP-N-acetylglucosamine pyrophosphorylase / glucosamine-1-phosphate N-acetyltransferase: glmU (ACEN41_03490).
(4) N-Acetyl-alpha-D-glucosamine 1-phosphate <=> UDP-N-acetyl-alpha-D-glucosamine. UTP + N-Acetyl-alpha-D-glucosamine 1-phosphate <=> Diphosphate + UDP-N-acetyl-alpha-D-glucosamine (R00416, EC 2.7.7.23). Catalysed by bifunctional UDP-N-acetylglucosamine pyrophosphorylase / glucosamine-1-phosphate N-acetyltransferase: glmU.
(5) UDP-N-acetyl-alpha-D-glucosamine <=> UDP-N-acetyl-3-(1-carboxyvinyl)-D-glucosamine. Phosphoenolpyruvate + UDP-N-acetyl-alpha-D-glucosamine <=> UDP-N-acetyl-3-(1-carboxyvinyl)-D-glucosamine + Orthophosphate (R00660, EC 2.5.1.7). Catalysed by UDP-N-acetylglucosamine 1-carboxyvinyltransferase: murA (ACEN41_03665).
(6) UDP-N-acetyl-3-(1-carboxyvinyl)-D-glucosamine <=> UDP-N-acetylmuramate. UDP-N-acetylmuramate + NAD+ <=> UDP-N-acetyl-3-(1-carboxyvinyl)-D-glucosamine + NADH + H+ (R03191, EC 1.3.1.98). Catalysed by UDP-N-acetylmuramate dehydrogenase: ACEN41_07260. Alternatively: UDP-N-acetylmuramate + NADP+ <=> UDP-N-acetyl-3-(1-carboxyvinyl)-D-glucosamine + NADPH + H+ (R03192, EC 1.3.1.98). Catalysed by UDP-N-acetylmuramate dehydrogenase: ACEN41_07260.

Citrate cycle, first carbon oxidation, oxaloacetate => 2-oxoglutarate (module M00010, complete in this genome)
(1) Oxaloacetate + Acetyl-CoA <=> Citrate. Reaction R00351.
(2) Citrate <=> Isocitrate. Citrate <=> cis-Aconitate + H2O (R01325, EC 4.2.1.3). Catalysed by aconitate hydratase 2 / 2-methylisocitrate dehydratase: ACEN41_03550. Then: Isocitrate <=> cis-Aconitate + H2O (R01900, EC 4.2.1.3). Catalysed by aconitate hydratase 2 / 2-methylisocitrate dehydratase: ACEN41_03550. Alternatively: Citrate <=> Isocitrate (R01324, EC 4.2.1.3). Catalysed by aconitate hydratase 2 / 2-methylisocitrate dehydratase: ACEN41_03550.
(3) Isocitrate <=> 2-Oxoglutarate. Isocitrate + NADP+ <=> Oxalosuccinate + NADPH + H+ (R01899, EC 1.1.1.42). Catalysed by isocitrate dehydrogenase: ACEN41_02155. Then: Oxalosuccinate <=> 2-Oxoglutarate + CO2 (R00268, EC 1.1.1.42). Catalysed by isocitrate dehydrogenase: ACEN41_02155. Alternatively: Isocitrate + NADP+ <=> 2-Oxoglutarate + CO2 + NADPH + H+ (R00267, EC 1.1.1.42). Catalysed by isocitrate dehydrogenase: ACEN41_02155.

Threonine biosynthesis, aspartate => homoserine => threonine (module M00018, complete in this genome)
(1) L-Aspartate <=> 4-Phospho-L-aspartate. ATP + L-Aspartate <=> ADP + 4-Phospho-L-aspartate (R00480, EC 2.7.2.4). Catalysed by aspartate kinase: ACEN41_02480.
(2) 4-Phospho-L-aspartate <=> L-Aspartate 4-semialdehyde. L-Aspartate 4-semialdehyde + Orthophosphate + NADP+ <=> 4-Phospho-L-aspartate + NADPH + H+ (R02291, EC 1.2.1.11). Catalysed by aspartate-semialdehyde dehydrogenase: ACEN41_04395.
(3) L-Aspartate 4-semialdehyde <=> L-Homoserine. L-Homoserine + NAD+ <=> L-Aspartate 4-semialdehyde + NADH + H+ (R01773, EC 1.1.1.3). Catalysed by homoserine dehydrogenase: ACEN41_00475. Alternatively: L-Homoserine + NADP+ <=> L-Aspartate 4-semialdehyde + NADPH + H+ (R01775, EC 1.1.1.3). Catalysed by homoserine dehydrogenase: ACEN41_00475.
(4) L-Homoserine <=> O-Phospho-L-homoserine. ATP + L-Homoserine <=> ADP + O-Phospho-L-homoserine (R01771, EC 2.7.1.39). Catalysed by homoserine kinase: thrB (ACEN41_00410).
(5) O-Phospho-L-homoserine <=> L-Threonine. O-Phospho-L-homoserine + H2O <=> L-Threonine + Orthophosphate (R01466, EC 4.2.3.1). Catalysed by threonine synthase: thrC (ACEN41_03475).

PreQ1 biosynthesis, GTP => 7-Aminomethyl-7-deazaguanine (module M00988, complete in this genome)
(1) GTP <=> Formamidopyrimidine nucleoside triphosphate. GTP + H2O <=> Formamidopyrimidine nucleoside triphosphate (R00428, EC 3.5.4.16). Catalysed by GTP cyclohydrolase IA: folE (ACEN41_00640).
(2) Formamidopyrimidine nucleoside triphosphate <=> 2,5-Diaminopyrimidine nucleoside triphosphate. Formamidopyrimidine nucleoside triphosphate + H2O <=> 2,5-Diaminopyrimidine nucleoside triphosphate + Formate (R05046, EC 3.5.4.16). Catalysed by GTP cyclohydrolase IA: folE.
(3) 2,5-Diaminopyrimidine nucleoside triphosphate <=> 2,5-Diamino-6-(5'-triphosphoryl-3',4'-trihydroxy-2'-oxopentyl)-amino-4-oxopyrimidine (R05048, EC 3.5.4.16). Catalysed by GTP cyclohydrolase IA: folE.
(4) 2,5-Diamino-6-(5'-triphosphoryl-3',4'-trihydroxy-2'-oxopentyl)-amino-4-oxopyrimidine <=> 7,8-Dihydroneopterin 3'-triphosphate. 7,8-Dihydroneopterin 3'-triphosphate + H2O <=> 2,5-Diamino-6-(5'-triphosphoryl-3',4'-trihydroxy-2'-oxopentyl)-amino-4-oxopyrimidine (R04639, EC 3.5.4.16). Catalysed by GTP cyclohydrolase IA: folE.
(5) 7,8-Dihydroneopterin 3'-triphosphate <=> 6-Carboxy-5,6,7,8-tetrahydropterin. Reaction R09959.
(6) 6-Carboxy-5,6,7,8-tetrahydropterin <=> 7-Carboxy-7-carbaguanine. Reaction R10002.
(7) 7-Carboxy-7-carbaguanine <=> 7-Cyano-7-carbaguanine. 2 ATP + Ammonia + 7-Carboxy-7-carbaguanine <=> 2 AMP + 2 Diphosphate + 7-Cyano-7-carbaguanine (R09978, EC 6.3.4.20). Catalysed by 7-cyano-7-deazaguanine synthase: queC (ACEN41_07620).
(8) 7-Cyano-7-carbaguanine <=> 7-Aminomethyl-7-carbaguanine. 7-Aminomethyl-7-carbaguanine + 2 NADP+ <=> 7-Cyano-7-carbaguanine + 2 NADPH + 2 H+ (R07605, EC 1.7.1.13). Catalysed by 7-cyano-7-deazaguanine reductase: queF (ACEN41_07505).

Pyrimidine ribonucleotide biosynthesis, UMP => UDP/UTP,CDP/CTP (module M00052, complete in this genome)
(1) UMP <=> UDP. ATP + UMP <=> ADP + UDP (R00158, EC 2.7.4.22). Catalysed by uridylate kinase: pyrH (ACEN41_05550).
(2) UDP <=> UTP. ATP + UDP <=> ADP + UTP (R00156, EC 2.7.4.6). Catalysed by nucleoside-diphosphate kinase: ndk.
(3) UTP <=> CTP. ATP + UTP + Ammonia <=> ADP + Orthophosphate + CTP (R00571, EC 6.3.4.2). Catalysed by CTP synthase: ACEN41_07660. Alternatively: ATP + UTP + L-Glutamine + H2O <=> ADP + Orthophosphate + CTP + L-Glutamate (R00573, EC 6.3.4.2). Catalysed by CTP synthase: ACEN41_07660.
(4) CTP <=> CDP. ATP + CDP <=> ADP + CTP (R00570, EC 2.7.4.6). Catalysed by nucleoside-diphosphate kinase: ndk.

Pentose phosphate pathway, non-oxidative phase, fructose-6P => ribose-5P (module M00007, complete in this genome)
(1) D-Fructose 6-phosphate + D-Glyceraldehyde 3-phosphate <=> D-Erythrose 4-phosphate + D-Xylulose 5-phosphate (R01067, EC 2.2.1.1). Catalysed by transketolase: tkt (ACEN41_07145).
(2) D-Erythrose 4-phosphate + D-Fructose 6-phosphate <=> Sedoheptulose 7-phosphate + D-Glyceraldehyde 3-phosphate. Reaction R08575.
(3) Sedoheptulose 7-phosphate + D-Glyceraldehyde 3-phosphate <=> D-Ribose 5-phosphate + D-Xylulose 5-phosphate (R01641, EC 2.2.1.1). Catalysed by transketolase: tkt.
(4) D-Xylulose 5-phosphate <=> D-Ribulose 5-phosphate. D-Ribulose 5-phosphate <=> D-Xylulose 5-phosphate (R01529, EC 5.1.3.1). Catalysed by ribulose-phosphate 3-epimerase: rpe (ACEN41_01755).
(5) D-Ribulose 5-phosphate <=> D-Ribose 5-phosphate. D-Ribose 5-phosphate <=> D-Ribulose 5-phosphate (R01056, EC 5.3.1.6). Catalysed by ribose 5-phosphate isomerase B: rpiB (ACEN41_03945).

Leucine biosynthesis, 2-oxoisovalerate => 2-oxoisocaproate (module M00432, complete in this genome)
(1) 3-Methyl-2-oxobutanoic acid + Acetyl-CoA <=> alpha-Isopropylmalate. alpha-Isopropylmalate + CoA <=> Acetyl-CoA + 3-Methyl-2-oxobutanoic acid + H2O (R01213, EC 2.3.3.13). Catalysed by 2-isopropylmalate synthase: leuA (ACEN41_07490).
(2) alpha-Isopropylmalate => (2R,3S)-3-Isopropylmalate. alpha-Isopropylmalate <=> 2-Isopropylmaleate + H2O (R03968, EC 4.2.1.33). Catalysed by 3-isopropylmalate/(R)-2-methylmalate dehydratase large subunit: leuC (ACEN41_07480); 3-isopropylmalate/(R)-2-methylmalate dehydratase small subunit: leuD (ACEN41_07475). Then: (2R,3S)-3-Isopropylmalate <=> 2-Isopropylmaleate + H2O (R04001, EC 4.2.1.33). Catalysed by 3-isopropylmalate/(R)-2-methylmalate dehydratase large subunit: leuC; 3-isopropylmalate/(R)-2-methylmalate dehydratase small subunit: leuD.
(3) (2R,3S)-3-Isopropylmalate <=> 4-Methyl-2-oxopentanoate. (2R,3S)-3-Isopropylmalate + NAD+ <=> (2S)-2-Isopropyl-3-oxosuccinate + NADH + H+ (R04426, EC 1.1.1.85). Catalysed by 3-isopropylmalate dehydrogenase: leuB (ACEN41_07485). Then: 4-Methyl-2-oxopentanoate + CO2 <=> (2S)-2-Isopropyl-3-oxosuccinate (R01652). Non-enzymatic.

Fatty acid biosynthesis, initiation (module M00082, complete in this genome)
(1) Acetyl-CoA <=> Malonyl-CoA. ATP + Acetyl-CoA + HCO3- <=> ADP + Orthophosphate + Malonyl-CoA (R00742, EC 6.4.1.2). Catalysed by acetyl-CoA carboxylase, biotin carboxylase subunit: ACEN41_05630; acetyl-CoA carboxylase carboxyl transferase subunit alpha: ACEN41_01730; acetyl-CoA carboxylase carboxyl transferase subunit beta: accD (ACEN41_00375); acetyl-CoA carboxylase biotin carboxyl carrier protein: accB (ACEN41_05635).
(2) Malonyl-CoA <=> Malonyl-[acyl-carrier protein]. Malonyl-CoA + Acyl-carrier protein <=> CoA + Malonyl-[acyl-carrier protein] (R01626, EC 2.3.1.39). Catalysed by [acyl-carrier-protein] S-malonyltransferase: fabD (ACEN41_00325).
(3) From the substrate of step 1: Acetyl-CoA <=> Acetyl-[acyl-carrier protein]. Reaction R01624.
(4) Acetyl-[acyl-carrier protein] + Malonyl-[acyl-carrier protein] <=> Acetoacetyl-[acp]. Reaction R04355 (ACEN41_01725), as in step 1 of module M00083.
- Alternative to steps 3-4: Acetyl-CoA + Malonyl-[acyl-carrier protein] <=> Acetoacetyl-[acp]. Acetyl-CoA + Malonyl-[acyl-carrier protein] <=> Acetoacetyl-[acp] + CoA + CO2 (R10707, EC 2.3.1.180). Catalysed by 3-oxoacyl-[acyl-carrier-protein] synthase III: ACEN41_01175.

Serine biosynthesis, glycerate-3P => serine (module M00020, complete in this genome)
(1) 3-Phospho-D-glycerate <=> 3-Phosphonooxypyruvate. 3-Phospho-D-glycerate + NAD+ <=> 3-Phosphonooxypyruvate + NADH + H+ (R01513, EC 1.1.1.95). Catalysed by D-3-phosphoglycerate dehydrogenase / 2-oxoglutarate reductase: serA (ACEN41_03755).
(2) 3-Phosphonooxypyruvate <=> O-Phospho-L-serine. O-Phospho-L-serine + 2-Oxoglutarate <=> 3-Phosphonooxypyruvate + L-Glutamate (R04173, EC 2.6.1.52). Catalysed by phosphoserine aminotransferase: serC (ACEN41_01170).
(3) O-Phospho-L-serine <=> L-Serine. O-Phospho-L-serine + H2O <=> L-Serine + Orthophosphate (R00582, EC 3.1.3.3). Catalysed by phosphoserine phosphatase: serB (ACEN41_00950).

Adenine ribonucleotide biosynthesis, IMP => ADP,ATP (module M00049, complete in this genome)
(1) IMP <=> N6-(1,2-Dicarboxyethyl)-AMP. Reaction R01135.
(2) N6-(1,2-Dicarboxyethyl)-AMP <=> AMP. N6-(1,2-Dicarboxyethyl)-AMP <=> Fumarate + AMP (R01083, EC 4.3.2.2). Catalysed by adenylosuccinate lyase: purB (ACEN41_07640).
(3) AMP => ADP. Reaction R00127 or R00333.
(4) ADP <=> ATP. ATP + NDP <=> ADP + Nucleoside triphosphate (R00331, EC 2.7.4.6). Catalysed by nucleoside-diphosphate kinase: ndk.

CMP-KDO biosynthesis, ribulose-5P => CMP-KDO (module M00063, complete in this genome)
(1) D-Ribulose 5-phosphate <=> D-Arabinose 5-phosphate. Reaction R01530.
(2) D-Arabinose 5-phosphate <=> 3-Deoxy-D-manno-octulosonate 8-phosphate. 3-Deoxy-D-manno-octulosonate 8-phosphate + Orthophosphate <=> Phosphoenolpyruvate + D-Arabinose 5-phosphate + H2O (R03254, EC 2.5.1.55). Catalysed by 2-dehydro-3-deoxyphosphooctonate aldolase (KDO 8-P synthase): kdsA (ACEN41_01430).
(3) 3-Deoxy-D-manno-octulosonate 8-phosphate <=> 3-Deoxy-D-manno-octulosonate. Reaction R03350.
(4) 3-Deoxy-D-manno-octulosonate <=> CMP-3-deoxy-D-manno-octulosonate. CTP + 3-Deoxy-D-manno-octulosonate <=> Diphosphate + CMP-3-deoxy-D-manno-octulosonate (R03351, EC 2.7.7.38). Catalysed by 3-deoxy-manno-octulosonate cytidylyltransferase (CMP-KDO synthetase): kdsB (ACEN41_03480).

Phosphate acetyltransferase-acetate kinase pathway, acetyl-CoA => acetate (module M00579, complete in this genome)
(1) Acetyl-CoA <=> Acetyl phosphate. Acetyl-CoA + Orthophosphate <=> CoA + Acetyl phosphate (R00230, EC 2.3.1.8). Catalysed by phosphate acetyltransferase: pta (ACEN41_02935).
(2) Acetyl phosphate <=> Acetate. ATP + Acetate <=> ADP + Acetyl phosphate (R00315, EC 2.7.2.1). Catalysed by acetate kinase: ACEN41_02940.

Phosphatidylethanolamine (PE) biosynthesis, PA => PS => PE (module M00093, complete in this genome)
(1) Phosphatidate <=> CDP-diacylglycerol. CTP + Phosphatidate <=> Diphosphate + CDP-diacylglycerol (R01799, EC 2.7.7.41). Catalysed by phosphatidate cytidylyltransferase: ACEN41_05790.
(2) CDP-diacylglycerol <=> Phosphatidylserine. CDP-diacylglycerol + L-Serine <=> CMP + Phosphatidylserine (R01800, EC 2.7.8.8). Catalysed by CDP-diacylglycerol---serine O-phosphatidyltransferase: pssA (ACEN41_04815).
(3) Phosphatidylserine <=> Phosphatidylethanolamine. Reaction R02055.

Proline degradation, proline => glutamate (module M00970, complete in this genome)
(1) L-Proline <=> (S)-1-Pyrroline-5-carboxylate. L-Proline + Quinone <=> (S)-1-Pyrroline-5-carboxylate + Hydroquinone (R01253, EC 1.5.5.2). Catalysed by RHH-type transcriptional regulator, proline utilization regulon repressor / proline dehydrogenase / delta 1-pyrroline-5-carboxylate dehydrogenase: ACEN41_06585.
(2) (S)-1-Pyrroline-5-carboxylate <=> L-Glutamate 5-semialdehyde. L-Glutamate 5-semialdehyde <=> (S)-1-Pyrroline-5-carboxylate + H2O (R03314). Non-enzymatic.
(3) L-Glutamate 5-semialdehyde <=> L-Glutamate. L-Glutamate 5-semialdehyde + NADP+ + H2O <=> L-Glutamate + NADPH + H+ (R13148, EC 1.2.1.88). Catalysed by RHH-type transcriptional regulator, proline utilization regulon repressor / proline dehydrogenase / delta 1-pyrroline-5-carboxylate dehydrogenase: ACEN41_06585.

Citrate cycle (TCA cycle, Krebs cycle) (module M00009, partly present)
(1) Acetyl-CoA + Oxaloacetate <=> Citrate. Reaction R00351.
(2) Citrate <=> Isocitrate. Reaction R01325 (ACEN41_03550), as in step 2 of module M00010. Then: Reaction R01900 (ACEN41_03550), as in step 2 of module M00010. Alternatively: Reaction R01324 (ACEN41_03550), as in step 2 of module M00010.
(3) Isocitrate <=> 2-Oxoglutarate. Reaction R01899 (ACEN41_02155), as in step 3 of module M00010. Then: Reaction R00268 (ACEN41_02155), as in step 3 of module M00010. Alternatively: Reaction R00267 (ACEN41_02155), as in step 3 of module M00010.
(4) 2-Oxoglutarate + Enzyme N6-(lipoyl)lysine => [Dihydrolipoyllysine-residue succinyltransferase] S-succinyldihydrolipoyllysine. Reaction R00621 then R03316 or R01700.
(5) [Dihydrolipoyllysine-residue succinyltransferase] S-succinyldihydrolipoyllysine => Succinyl-CoA + Enzyme N6-(dihydrolipoyl)lysine. Reaction R02570.
(6) Enzyme N6-(dihydrolipoyl)lysine <=> Enzyme N6-(lipoyl)lysine. Reaction R07618.
- Alternative to steps 4-5: 2-Oxoglutarate <=> Succinyl-CoA. 2 Reduced ferredoxin + Succinyl-CoA + CO2 + 2 H+ <=> 2 Oxidized ferredoxin + 2-Oxoglutarate + CoA (R01197, EC 1.2.7.11, 1.2.7.3). Catalysed by 2-oxoglutarate/2-oxoacid ferredoxin oxidoreductase subunit alpha: ACEN41_02180; 2-oxoglutarate/2-oxoacid ferredoxin oxidoreductase subunit beta: ACEN41_02185; 2-oxoglutarate ferredoxin oxidoreductase subunit gamma: ACEN41_02190.
(7) Succinyl-CoA <=> Succinate. ATP + Succinate + CoA <=> ADP + Orthophosphate + Succinyl-CoA (R00405, EC 6.2.1.5). Catalysed by succinyl-CoA synthetase alpha subunit: sucD (ACEN41_02170); succinyl-CoA synthetase beta subunit: sucC (ACEN41_02165).
(8) Succinate <=> Fumarate. Reaction R02164.
(9) Fumarate <=> (S)-Malate. (S)-Malate <=> Fumarate + H2O (R01082, EC 4.2.1.2). Catalysed by fumarate hydratase, class II: fumC (ACEN41_05870).
(10) (S)-Malate <=> Oxaloacetate. (S)-Malate + NAD+ <=> Oxaloacetate + NADH + H+ (R00342, EC 1.1.1.37). Catalysed by malate dehydrogenase: ACEN41_02160.

Histidine biosynthesis, PRPP => histidine (module M00026, partly present)
(1) 5-Phospho-alpha-D-ribose 1-diphosphate <=> 1-(5-Phospho-D-ribosyl)-ATP. 1-(5-Phospho-D-ribosyl)-ATP + Diphosphate <=> ATP + 5-Phospho-alpha-D-ribose 1-diphosphate (R01071, EC 2.4.2.17). Catalysed by ATP phosphoribosyltransferase: hisG (ACEN41_06890).
(2) 1-(5-Phospho-D-ribosyl)-ATP <=> Phosphoribosyl-AMP. 1-(5-Phospho-D-ribosyl)-ATP + H2O <=> Phosphoribosyl-AMP + Diphosphate (R04035, EC 3.6.1.31). Catalysed by phosphoribosyl-AMP cyclohydrolase / phosphoribosyl-ATP pyrophosphohydrolase: hisIE (ACEN41_06930).
(3) Phosphoribosyl-AMP <=> 5-(5-Phospho-D-ribosylaminoformimino)-1-(5-phosphoribosyl)-imidazole-4-carboxamide. Phosphoribosyl-AMP + H2O <=> 5-(5-Phospho-D-ribosylaminoformimino)-1-(5-phosphoribosyl)-imidazole-4-carboxamide (R04037, EC 3.5.4.19). Catalysed by phosphoribosyl-AMP cyclohydrolase / phosphoribosyl-ATP pyrophosphohydrolase: hisIE.
(4) 5-(5-Phospho-D-ribosylaminoformimino)-1-(5-phosphoribosyl)-imidazole-4-carboxamide <=> N-(5'-Phospho-D-1'-ribulosylformimino)-5-amino-1-(5''-phospho-D-ribosyl)-4-imidazolecarboxamide. Reaction R04640.
(5) N-(5'-Phospho-D-1'-ribulosylformimino)-5-amino-1-(5''-phospho-D-ribosyl)-4-imidazolecarboxamide <=> D-erythro-1-(Imidazol-4-yl)glycerol 3-phosphate. N-(5'-Phospho-D-1'-ribulosylformimino)-5-amino-1-(5''-phospho-D-ribosyl)-4-imidazolecarboxamide + L-Glutamine <=> D-erythro-1-(Imidazol-4-yl)glycerol 3-phosphate + 1-(5'-Phosphoribosyl)-5-amino-4-imidazolecarboxamide + L-Glutamate (R04558, EC 4.3.2.10). Catalysed by imidazole glycerol-phosphate synthase subunit HisF: ACEN41_05715, hisF (ACEN41_06925); imidazole glycerol-phosphate synthase subunit HisH: hisH (ACEN41_05720), hisH (ACEN41_06915).
(6) D-erythro-1-(Imidazol-4-yl)glycerol 3-phosphate <=> 3-(Imidazol-4-yl)-2-oxopropyl phosphate. D-erythro-1-(Imidazol-4-yl)glycerol 3-phosphate <=> 3-(Imidazol-4-yl)-2-oxopropyl phosphate + H2O (R03457, EC 4.2.1.19). Catalysed by imidazoleglycerol-phosphate dehydratase / histidinol-phosphatase: hisB (ACEN41_06900).
(7) 3-(Imidazol-4-yl)-2-oxopropyl phosphate <=> L-Histidinol phosphate. L-Histidinol phosphate + 2-Oxoglutarate <=> 3-(Imidazol-4-yl)-2-oxopropyl phosphate + L-Glutamate (R03243, EC 2.6.1.9). Catalysed by histidinol-phosphate aminotransferase: hisC (ACEN41_01110).
(8) L-Histidinol phosphate <=> L-Histidinol. L-Histidinol phosphate + H2O <=> L-Histidinol + Orthophosphate (R03013, EC 3.1.3.15). Catalysed by imidazoleglycerol-phosphate dehydratase / histidinol-phosphatase: hisB.
(9) L-Histidinol <=> L-Histidinal. L-Histidinol + NAD+ <=> L-Histidinal + NADH + H+ (R03012, EC 1.1.1.23). Catalysed by histidinol dehydrogenase: hisD (ACEN41_06895).
(10) L-Histidinal <=> L-Histidine. L-Histidinal + H2O + NAD+ <=> L-Histidine + NADH + H+ (R01163, EC 1.1.1.23). Catalysed by histidinol dehydrogenase: hisD.

Reductive citrate cycle (Arnon-Buchanan cycle) (module M00173, partly present)
(1) Acetyl-CoA <=> Pyruvate. 2 Reduced ferredoxin + Acetyl-CoA + CO2 + 2 H+ <=> 2 Oxidized ferredoxin + Pyruvate + CoA (R01196, EC 1.2.7.1, 1.2.7.11). Catalysed by 2-oxoglutarate/2-oxoacid ferredoxin oxidoreductase subunit alpha: ACEN41_02180; 2-oxoglutarate/2-oxoacid ferredoxin oxidoreductase subunit beta: ACEN41_02185; pyruvate-ferredoxin/flavodoxin oxidoreductase: nifJ (ACEN41_06440). Alternatively: Pyruvate + CoA + Oxidized flavodoxin <=> Acetyl-CoA + CO2 + Reduced flavodoxin (R10866, EC 1.2.8.1). Catalysed by pyruvate-ferredoxin/flavodoxin oxidoreductase: nifJ.
(2) Pyruvate <=> Phosphoenolpyruvate. Reaction R00199 or R00206.
